# Cardiolipin Biosynthesis CL(a-13:0/a-15:0/a-15:0/25:0) (SMP0411861)

Organism: Mus musculus
Category: Metabolite Pathway / Metabolic

## Summary
Cardiolipin (CL) is an important component of the inner mitochondrial membrane where it constitutes about 20% of the total lipid composition. It is essential for the optimal function of numerous enzymes that are involved in mitochondrial energy metabolism (Wikipedia). Cardiolipin biosynthesis occurs mainly in the mitochondria, but there also exists an alternative synthesis route for CDP-diacylglycerol that takes place in the endoplasmic reticulum. This second route may supplement this pathway. All membrane-localized enzymes are coloured dark green in the image. First, dihydroxyacetone phosphate (or glycerone phosphate) from glycolysis is used by the cytosolic enzyme glycerol-3-phosphate dehydrogenase [NAD(+)] to synthesize sn-glycerol 3-phosphate. Second, the mitochondrial outer membrane enzyme glycerol-3-phosphate acyltransferase esterifies an acyl-group to the sn-1 position of sn-glycerol 3-phosphate to form 1-acyl-sn-glycerol 3-phosphate (lysophosphatidic acid or LPA). Third, the enzyme 1-acyl-sn-glycerol-3-phosphate acyltransferase converts LPA into phosphatidic acid (PA or 1,2-diacyl-sn-glycerol 3-phosphate) by esterifying an acyl-group to the sn-2 position of the glycerol backbone. PA is then transferred to the inner mitochondrial membrane to continue cardiolipin synthesis. Fourth, magnesium-dependent phosphatidate cytidylyltransferase catalyzes the conversion of PA into CDP-diacylglycerol. Fifth, CDP-diacylglycerol--glycerol-3-phosphate 3-phosphatidyltransferase synthesizes phosphatidylglycerophosphate (PGP). Sixth, phosphatidylglycerophosphatase and protein-tyrosine phosphatase dephosphorylates PGP to form phosphatidylglycerol (PG). Last, cardiolipin synthase catalyzes the synthesis of cardiolipin by transferring a phosphatidyl group from a second CDP-diacylglycerol to PG. It requires a divalent metal cation cofactor.

## Proteins
Glycerol-3-phosphate dehydrogenase [NAD(+)], cytoplasmic (Gpd1, P13707); Glycerol-3-phosphate dehydrogenase [NAD(+)], cytoplasmic (Gpd1, Q5DTS5); 1-Acyl-sn-glycerol-3-phosphate acyltransferase epsilon (Agpat5, Q9D1E8); 1-acyl-sn-glycerol-3-phosphate acyltransferase epsilon (Agpat5, Q8CGN6); Phosphatidate cytidylyltransferase 2 (Cds2, Q99L43); Phosphatidate cytidylyltransferase 2 (Cds2, Q6NSU1); CDP-diacylglycerol--glycerol-3-phosphate 3-phosphatidyltransferase, mitochondrial (Pgs1, Q8BHF7); CDP-diacylglycerol--glycerol-3-phosphate 3-phosphatidyltransferase, mitochondrial (Pgs1, Q8R4R7); Phosphatidylglycerophosphatase and protein-tyrosine phosphatase 1 (Ptpmt1, Q66GT5); Phosphatidylglycerophosphatase and protein-tyrosine phosphatase 1 (Ptpmt1, Q9D622); Glycerol-3-phosphate acyltransferase; Cardiolipin synthase

## Genes in the diagram
Gpam, Crls1

## Metabolites
Anteisopentadecanoyl-CoA; Anteisotridecanoyl-CoA; CDP-DG(a-13:0/a-15:0); Coenzyme A; Cytidine monophosphate; Cytidine triphosphate; Dihydroxyacetone phosphate; Glycerol 3-phosphate; Hydrogen Ion; LysoPA(a-13:0/0:0); NAD; NADH; PA(a-13:0/a-15:0); PG(16:0/16:0); PGP(a-13:0/a-15:0); Phosphate; Pyrophosphate; Water

## Reactions among these elements
1. Dihydroxyacetone phosphate + NADH => Glycerol 3-phosphate + NAD; catalysed by Glycerol-3-phosphate dehydrogenase [NAD(+)], cytoplasmic (Gpd1)
2. Anteisotridecanoyl-CoA + Glycerol 3-phosphate => Coenzyme A + LysoPA(a-13:0/0:0); catalysed by Glycerol-3-phosphate acyltransferase
3. LysoPA(a-13:0/0:0) + Anteisopentadecanoyl-CoA => PA(a-13:0/a-15:0) + Coenzyme A; catalysed by 1-Acyl-sn-glycerol-3-phosphate acyltransferase epsilon
4. Cytidine triphosphate + PA(a-13:0/a-15:0) => Pyrophosphate + CDP-DG(a-13:0/a-15:0); catalysed by Phosphatidate cytidylyltransferase 2
5. CDP-DG(a-13:0/a-15:0) + Glycerol 3-phosphate => PGP(a-13:0/a-15:0) + Cytidine monophosphate; catalysed by CDP-diacylglycerol--glycerol-3-phosphate 3-phosphatidyltransferase, mitochondrial

## References
PMID 3027100, PMID 3755721, PMID 3015943, PMID 1721057, PMID 16682971, PMID 16141072